beta-Lactam resistance - Flavobacteriaceae bacterium 3519-10
KEGG pathway fba01501
Organism: Flavobacteriaceae bacterium 3519-10 (Prokaryotes > Bacteria > Bacteroidota > unclassified Flavobacteriaceae)
Genes are placed on KEGG's reference pathway by orthology. The organism may not use every step.
Class: Human Diseases > Drug resistance: antimicrobial

Interactions and regulation (reference wiring, genes placed by orthology)
  FIC_00213 [nagZ] indirectly inhibits FIC_01267 [blaI]/FIC_01404 [blaI].
  FIC_01267 [blaI]/FIC_01404 [blaI] represses expression of FIC_00927 [penP].
  FIC_00927 [penP] inhibits beta-Lactam antibiotics.
  beta-Lactam antibiotics inhibits FIC_02553 [mrcA], FIC_00102 [mrdA], FIC_02471 [ftsI] and the complex of FIC_01318 [acrB]/FIC_02404 [acrB] + FIC_01317 [acrA]/FIC_02403 [acrA] + FIC_01146 [tolC] group (FIC_01146 [tolC], FIC_01316 [tolC], FIC_02519 [tolC], FIC_02405 [oprM]).
  beta-Lactam antibiotics activates FIC_01266 [blaR1].
  FIC_01266 [blaR1] inhibits FIC_01267 [blaI]/FIC_01404 [blaI].

Genes
  FIC_00213: glycoside hydrolase [K01207; EC 3.2.1.52]
  FIC_01266: conserved hypothetical protein, membrane [K02172]
  FIC_01267: Transcriptional regulator [K02171]
  FIC_01404: putative antibiotic resistance-related regulatory protein [K02171]
  FIC_00927: Beta-lactamase [K17836; EC 3.5.2.6]
  FIC_01317: Probable Co/Zn/Cd efflux system membrane fusion protein [K03585]
  FIC_02403: multidrug resistance protein, AcrA/AcrE family [K03585]
  FIC_01318: acriflavin resistance protein [K18138]
  FIC_02404: AcrB/AcrD/AcrF family membrane transport protein [K18138]
  FIC_02405: OprM-like outer membrane efflux protein [K18139]
  FIC_01146: Outer membrane protein [K12340]
  FIC_01316: outer membrane efflux protein [K12340]
  FIC_02519: putative outer membrane efflux protein [K12340]
  FIC_02553: Monofunctional biosynthetic peptidoglycan transglycosylase [K05366; EC 2.4.99.28, 3.4.16.4]
  FIC_00102: Penicillin-binding protein 2 (PBP-2) [K05515; EC 3.4.16.4]
  FIC_02471: Cell division protein ftsI (Peptidoglycan synthetase) [K03587; EC 3.4.16.4]

Modules complete in this genome
  beta-Lactam resistance, Bla system (M00627)
